AGORA2 Streptococcus mutans TCI 70: Terpenoid backbone biosynthesis
Organism: Streptococcus mutans TCI 70
6 reactions and 3 genes.

reaction | equation | compartment | EC | gene rule | PMID
4-(cytidine 5-diphospho)-2-C-methyl-D-erythritol kinase | 4-(cytidine 5-diphospho)-2-C-methyl-D-erythritol + ATP → 2-phospho-4-(cytidine 5-diphospho)-2-C-methyl-D-erythritol + ADP + H+ | cytosol | 2.7.1.148 | K59_RS0108660 | -
Hexaprenyl-pyrophosphate-synthase | Farnesyl diphosphate + 3 Isopentenyl diphosphate → all-trans-Hexaprenyl diphosphate + 3 Diphosphate | cytosol | 2.5.1.83 | - | -
trans-hexaprenyltranstransferase | all-trans-Hexaprenyl diphosphate + Isopentenyl diphosphate → all-trans-Heptaprenyl diphosphate + Diphosphate | cytosol | 2.5.1.30 | - | -
all-trans-Heptaprenyltransferase | all-trans-Heptaprenyl diphosphate + Isopentenyl diphosphate → all-trans-Octaprenyl diphosphate + Diphosphate | cytosol | 2.5.1.90 | - | -
dimethylallyl-diphosphate:leachianone-G 2-dimethylallyltransferase | Dimethylallyl diphosphate + Leachianone G ⇌ Diphosphate + Sophoraflavanone G | cytosol | - | K59_RS0106450 | -
S-prenyl-L-cysteine:oxygen oxidoreductase | H2O + O2 + Prenyl-L-cysteine → L-cysteine + Hydrogen peroxide + Prenal | cytosol | - | WP_019322667.1 | -

Genes: K59_RS0108660, K59_RS0106450, WP_019322667.1